Model Exported from COBRA Toolbox (hongzhonglu/yeast_GEM_multi_omics_analysis): Transport [c, mm]
Organism: Saccharomyces cerevisiae S288C
15 reactions and 1 gene.

reaction | equation | compartment | EC | gene rule | PMID
H2O transport, cytoplasm-mitochondrial membrane | H2O (s_0803) <-> H2O (s_3226) | cytoplasm | - | - | -
carbon dioxide transport, cytoplasm-mitochondrial membrane | carbon dioxide (s_0456) <-> carbon dioxide (s_3129) | cytoplasm | - | - | -
palmitoleoyl-CoA transport, cytoplasm-mitochondrial membrane | palmitoleoyl-CoA(4-) (s_2877) <-> palmitoleoyl-CoA(4-) (s_3320) | cytoplasm | - | - | -
oleoyl-CoA transport, cytoplasm-mitochondrial membrane | oleoyl-CoA (s_1262) <-> oleoyl-CoA (s_3322) | cytoplasm | - | - | -
diglyceride (1-16:0, 2-16:1) transport, mitochondrial membrane-cytoplasm | diglyceride (1-16:0, 2-16:1) (s_3521) <-> diglyceride (1-16:0, 2-16:1) (s_3497) | cytoplasm | - | - | -
diglyceride (1-16:1, 2-16:1) transport, mitochondrial membrane-cytoplasm | diglyceride (1-16:1, 2-16:1) (s_3522) <-> diglyceride (1-16:1, 2-16:1) (s_3500) | cytoplasm | - | - | -
diglyceride (1-18:0, 2-16:1) transport, mitochondrial membrane-cytoplasm | diglyceride (1-18:0, 2-16:1) (s_3523) <-> diglyceride (1-18:0, 2-16:1) (s_3502) | cytoplasm | - | - | -
diglyceride (1-18:1, 2-16:1) transport, mitochondrial membrane-cytoplasm | diglyceride (1-18:1, 2-16:1) (s_3524) <-> diglyceride (1-18:1, 2-16:1) (s_3504) | cytoplasm | - | - | -
diglyceride (1-16:0, 2-18:1) transport, mitochondrial membrane-cytoplasm | diglyceride (1-16:0, 2-18:1) (s_3525) <-> diglyceride (1-16:0, 2-18:1) (s_3506) | cytoplasm | - | - | -
diglyceride (1-16:1, 2-18:1) transport, mitochondrial membrane-cytoplasm | diglyceride (1-16:1, 2-18:1) (s_3526) <-> diglyceride (1-16:1, 2-18:1) (s_3508) | cytoplasm | - | - | -
palmitate transport, mitochondrial membrane-cytoplasm | palmitate (s_3271) <-> palmitate (s_1286) | cytoplasm | - | - | -
stearate transport, mitochondrial membrane-cytoplasm | stearate (s_3277) <-> stearate (s_1449) | cytoplasm | - | - | -
coenzyme A transport, mitochondrial membrane-cytoplasm | coenzyme A (s_3321) <-> coenzyme A (s_0529) | cytoplasm | - | LEU5 [YHR002W] | -
phosphatidylglycerol transport | phosphatidylglycerol backbone (s_3736) -> phosphatidylglycerol backbone (s_3737) | cytoplasm | - | - | -
cardiolipin transport | cardiolipin backbone (s_3738) -> cardiolipin backbone (s_3739) | cytoplasm | - | - | -